Carotenoid biosynthesis in Rhodospirillum rubrum (strain ATCC 11170 / NCIB 8255)
Subsystem of Path2Models BMID000000141321, a genome-scale metabolic model of Rhodospirillum rubrum (strain ATCC 11170 / NCIB 8255). It holds 25 reactions and 10 genes.
The model assigns no subsystems; reactions are grouped by the KEGG pathway of their KEGG reaction, so a group may be only a fragment of its pathway. Arrows are two-way because the pipeline did not curate directions.

1. demethylspheroidene O-methyltransferase, EC 2.1.1.-, 2.1.1.210
   H(+) + S-adenosyl-L-homocysteine + methoxyneurosporene ⇌ S-adenosyl-L-methionine + 1-hydroxyneurosporene  (intracellular)
   Genes: Rru_A2982
   KEGG R07533

2. 1-hydroxy-1,2-dihydrolycopene:acceptor oxidoreductase, EC 1.3.99.27
   demethylspheroidene ⇌ 1-hydroxyneurosporene  (intracellular)
   Genes: Rru_A2984
   KEGG R07534

3. lycopene hydro-lyase (1-hydroxy-1,2-dihydrolycopene-forming), EC 4.2.1.131
   H2O + neurosporene ⇌ 1-hydroxyneurosporene  (intracellular)
   Genes: Rru_A2985
   KEGG R07532

4. S-adenosyl-L-methionine:demethylspheroidene O-methyltransferase, EC 2.1.1.210
   H(+) + S-adenosyl-L-homocysteine + spheroidene ⇌ S-adenosyl-L-methionine + demethylspheroidene  (intracellular)
   Genes: Rru_A2982
   KEGG R07535

5. S-adenosyl-L-methionine:demethylspheroidene O-methyltransferase, EC 2.1.1.-, 2.1.1.210
   H(+) + S-adenosyl-L-homocysteine + spirilloxanthin ⇌ S-adenosyl-L-methionine + hydroxyspirilloxanthin  (intracellular)
   Genes: Rru_A2982
   KEGG R07524

6. 1-hydroxy-1,2-dihydrolycopene:acceptor oxidoreductase, EC 1.3.99.27
   rhodovibrin ⇌ hydroxyspirilloxanthin  (intracellular)
   Genes: Rru_A2984
   KEGG R07523

7. S-adenosyl-L-methionine:demethylspheroidene O-methyltransferase, EC 2.1.1.210
   H(+) + S-adenosyl-L-homocysteine + 3,4,3',4'-Tetrahydrospirilloxanthin ⇌ S-adenosyl-L-methionine + 3',4'-Dihydrorhodovibrin  (intracellular)
   Genes: Rru_A2982
   KEGG R07529

8. lycopene hydro-lyase (1-hydroxy-1,2-dihydrolycopene-forming), EC 4.2.1.131
   H2O + 3,4-Dihydroanhydrorhodovibrin ⇌ 3',4'-Dihydrorhodovibrin  (intracellular)
   Genes: Rru_A2985
   KEGG R07528

9. S-adenosyl-L-methionine:demethylspheroidene O-methyltransferase, EC 2.1.1.210
   H(+) + S-adenosyl-L-homocysteine + 3,4-Dihydroanhydrorhodovibrin ⇌ rhodopin + S-adenosyl-L-methionine  (intracellular)
   Genes: Rru_A2982
   KEGG R07527

10. 1-hydroxy-1,2-dihydrolycopene:acceptor oxidoreductase, EC 1.3.99.27
   AH2 + (3E)-3,4-didehydrorhodopin ⇌ rhodopin + an oxidized electron acceptor  (intracellular)
   Genes: Rru_A2984
   KEGG R07520

11. lycopene hydro-lyase (1-hydroxy-1,2-dihydrolycopene-forming), EC 4.2.1.131
   H2O + lycopene ⇌ rhodopin  (intracellular)
   Genes: Rru_A2985
   KEGG R07519

12. 15-cis-phytoene:acceptor oxidoreductase, EC 1.3.99.-, 1.3.99.28, 1.3.99.29, 1.3.99.30, 1.3.99.31
   15-cis-phytoene + an oxidized electron acceptor ⇌ all-trans-phytofluene + AH2  (intracellular)
   Genes: Rru_A0493 or MetaCyc_GCN1_507_MONOMER
   KEGG R09692

13. 15-cis-phytoene:acceptor oxidoreductase, EC 1.3.5.5, 1.3.99.-, 1.3.99.28, 1.3.99.29, 1.3.99.30, 1.3.99.31
   all-trans-zeta-carotene + AH2 ⇌ all-trans-phytofluene + an oxidized electron acceptor  (intracellular)
   Genes: Rru_A0493
   KEGG R04787

14. Neurosporene, hydrogen-donor:oxygen oxidoreductase, EC 1.3.5.6, 1.3.99.26, 1.3.99.30, 1.3.99.31
   2 H2O + lycopene + an oxidized electron acceptor ⇌ AH2 + dioxygen + neurosporene  (intracellular)
   Genes: Rru_A0493
   KEGG R04800

15. zeta-Carotene, hydrogen-donor:oxygen oxidoreductase, EC 1.3.5.6, 1.3.99.26, 1.3.99.28, 1.3.99.30, 1.3.99.31
   2 H2O + an oxidized electron acceptor + neurosporene ⇌ all-trans-zeta-carotene + AH2 + dioxygen  (intracellular)
   Genes: Rru_A0493
   KEGG R04798

16. S-adenosyl-L-methionine:demethylspheroidene O-methyltransferase, EC 2.1.1.-, 2.1.1.210
   H(+) + S-adenosyl-L-homocysteine + anhydrorhodovibrin ⇌ S-adenosyl-L-methionine + (3E)-3,4-didehydrorhodopin  (intracellular)
   Genes: Rru_A2982
   KEGG R07521

17. lycopene hydro-lyase (1-hydroxy-1,2-dihydrolycopene-forming), EC 4.2.1.131
   H2O + anhydrorhodovibrin ⇌ rhodovibrin  (intracellular)
   Genes: Rru_A2985
   KEGG R07522

18. lycopene hydro-lyase (1-hydroxy-1,2-dihydrolycopene-forming), EC 4.2.1.131
   gamma-carotene + H2O ⇌ 1'-Hydroxy-gamma-carotene  (intracellular)
   Genes: Rru_A2985
   KEGG R07516

19. lycopene hydro-lyase (1-hydroxy-1,2-dihydrolycopene-forming), EC 4.2.1.131
   H2O + spheroiden-2-one ⇌ Hydroxyspheroidenone  (intracellular)
   Genes: Rru_A2985
   KEGG R07539

20. lycopene hydro-lyase (1-hydroxy-1,2-dihydrolycopene-forming), EC 4.2.1.131
   H2O + spheroidene ⇌ Hydroxyspheroidene  (intracellular)
   Genes: Rru_A2985
   KEGG R07536

21. lycopene hydro-lyase (1-hydroxy-1,2-dihydrolycopene-forming), EC 4.2.1.131
   H2O + Chlorobactene ⇌ Hydroxychlorobactene  (intracellular)
   Genes: Rru_A2985
   KEGG R07543

22. Geranylgeranyl-diphosphate:geranylgeranyl-diphosphate geranylgeranyltransferase, EC 2.5.1.32, 2.5.1.99
   2 Geranylgeranyl diphosphate ⇌ diphosphate(3-) + (1R,2R,3R)-prephytoene diphosphate  (intracellular)
   Genes: Rru_A0494 or Rru_A1759 or MetaCyc_GCN1_508_MONOMER
   KEGG R02065

23. prephytoene diphosphate:geranylgeranyl-diphosphate geranylgeranyltransferase, EC 2.5.1.32
   diphosphate(3-) + 15-cis-phytoene ⇌ (1R,2R,3R)-prephytoene diphosphate  (intracellular)
   Genes: Rru_A0494 or Rru_A1759 or MetaCyc_GCN1_508_MONOMER
   KEGG R04218

24. prephytoene diphosphate:geranylgeranyl-diphosphate geranylgeranyltransferase, EC 2.5.1.32, 2.5.1.99
   diphosphate(3-) + all-trans-phytoene ⇌ (1R,2R,3R)-prephytoene diphosphate  (intracellular)
   Genes: Rru_A0494 or Rru_A1759 or MetaCyc_GCN1_66_MONOMER or MetaCyc_GCN1_1789_MONOMER
   KEGG R07270

25. farnesyl-diphosphate:farnesyl-diphosphate farnesyltransferase, EC 2.5.1.-, 2.5.1.103, 2.5.1.21, 2.5.1.96
   2 Farnesyl diphosphate ⇌ diphosphate(3-) + presqualene diphosphate  (intracellular)
   Genes: MetaCyc_GCN1_66_MONOMER
   KEGG R00702

Genes: Rru_A2982, Rru_A2984, Rru_A2985, Rru_A0494, Rru_A1759, MetaCyc_GCN1_508_MONOMER, MetaCyc_GCN1_66_MONOMER, MetaCyc_GCN1_1789_MONOMER, Rru_A0493, MetaCyc_GCN1_507_MONOMER